D-myo-inositol (1,4,5)-trisphosphate biosynthesis in an organism or community that the file does not name
Subsystem of bin_134 (David-Lee86/min-com-choc), a genome-scale metabolic model of an organism or community that the file does not name. It holds 5 reactions and 11 genes.

reaction | equation | compartment | EC | gene rule | PMID
2.7.1.149-RXN: 1-phosphatidylinositol-5-phosphate 4-kinase | a 1-phosphatidyl-1D-myo-inositol 5-phosphate + ATP → a 1-phosphatidyl-1D-myo-inositol 4,5-bisphosphate + ADP + H+ | cytosol | - | - | -
3.1.4.11-RXN: 1-phosphatidyl-1D-myo-inositol-4,5-bisphosphate inositoltrisphosphohydrolase | a 1-phosphatidyl-1D-myo-inositol 4,5-bisphosphate + H2O → a 1,2-diacyl-sn-glycerol + D-myo-inositol (1,4,5)-trisphosphate + H+ | cytosol | - | bin_134_contig163_6761_8377_- | -
2.7.8.11-RXN | a CDP-diacylglycerol + myo-inositol → a 1-phosphatidyl-1D-myo-inositol + CMP + H+ | cytosol | - | - | -
1-PHOSPHATIDYLINOSITOL-KINASE-RXN: 1-phosphatidylinositol 4-kinase | a 1-phosphatidyl-1D-myo-inositol + ATP → a 1-phosphatidyl-1D-myo-inositol 4-phosphate + ADP + H+ | cytosol | - | (bin_134_contig657_6282_6989_+) or (bin_134_contig657_8204_8356_+) or (bin_134_contig657_7208_7855_+) or (bin_134_contig657_7857_8186_+) or (bin_134_contig657_8742_9293_+) or (bin_134_contig330_6324_6533_+) or (bin_134_contig657_8480_8773_+) or (bin_134_contig657_5495_6187_+) | -
2.7.1.68-RXN: 1-phosphatidylinositol-4-phosphate 5-kinase | a 1-phosphatidyl-1D-myo-inositol 4-phosphate + ATP → a 1-phosphatidyl-1D-myo-inositol 4,5-bisphosphate + ADP + H+ | cytosol | - | (bin_134_contig487_11952_12185_+) or (bin_134_contig487_11383_11676_+) | -